Pyrimidine metabolism in Nitrosospira lacus
Subsystem of KBase model GCF_000355765.4, a genome-scale metabolic model of Nitrosospira lacus. It holds 29 reactions and 26 genes.
The model file names no subsystems; reactions are grouped by the subsystem or pathway that their identifiers have in BiGG, VMH, KEGG or MetaCyc, so a group may be only a fragment of its pathway.

reaction | equation | compartment | EC | gene rule | PMID
rxn01218_c0: 2'-Deoxycytidine 5'-monophosphate phosphohydrolase | H2O + dCMP → Phosphate + Deoxycytidine | cytosol | 3.1.3.-, 3.1.3.5 | EBAPG3_RS13810 | -
rxn01362_c0: Orotidine-5'-phosphate:diphosphate phospho-alpha-D-ribosyl-transferase | PRPP + Orotate → PPi + H+ + Orotidylic acid | cytosol | 2.4.2.10 | EBAPG3_RS01610 | -
rxn00710_c0: orotidine-5'-phosphate carboxy-lyase (UMP-forming) | H+ + Orotidylic acid → CO2 + UMP | cytosol | 4.1.1.23 | EBAPG3_RS13345 | -
rxn00708_c0: Uridine 5'-monophosphate phosphohydrolase | H2O + UMP → Phosphate + Uridine | cytosol | 3.1.3.5 | EBAPG3_RS13810 | -
rxn00119_c0: ATP:UMP phosphotransferase | ATP + H+ + UMP → ADP + UDP | cytosol | 2.7.4.14, 2.7.4.22, 2.7.4.4 | - | -
rxn01465_c0: (S)-Dihydroorotate amidohydrolase | H2O + S-Dihydroorotate ⇌ H+ + N-Carbamoyl-L-aspartate | cytosol | 3.5.2.3 | EBAPG3_RS00750 and EBAPG3_RS03880 | -
rxn00363_c0: Cytidine-5'-monophosphate phosphohydrolase | H2O + CMP → Phosphate + Cytidine | cytosol | 3.1.3.5, 3.1.3.91 | EBAPG3_RS13810 | -
rxn00776_c0: uracil hydro-lyase (adding D-ribose 5-phosphate;pseudouridine-5'-phosphate-forming) | Uracil + ribose-5-phosphate → H2O + Pseudouridine 5'-phosphate | cytosol | 3.2.-.-, 4.2.1.70 | (EBAPG3_RS01390 and EBAPG3_RS12025 and EBAPG3_RS07180) or (EBAPG3_RS11970 and EBAPG3_RS12655 and EBAPG3_RS13150 and EBAPG3_RS05045) | -
rxn00711_c0: UMP:diphosphate phospho-alpha-D-ribosyltransferase | Uracil + PRPP → PPi + H+ + UMP | cytosol | 2.4.2.9 | EBAPG3_RS00740 | -
rxn00414_c0: hydrogen-carbonate:L-glutamine amido-ligase (ADP-forming, carbamate-phosphorylating) | H2O + 2 ATP + L-Glutamine + H2CO3 → 2 ADP + Phosphate + L-Glutamate + 2 H+ + Carbamoylphosphate | cytosol | 6.3.5.5 | EBAPG3_RS04410 and EBAPG3_RS04415 | -
rxn01018_c0: Carbamoyl-phosphate:L-aspartate carbamoyltransferase | L-Aspartate + Carbamoylphosphate → Phosphate + H+ + N-Carbamoyl-L-aspartate | cytosol | 2.1.3.2 | EBAPG3_RS00745 | -
rxn00117_c0: ATP:UDP phosphotransferase | ATP + UDP ⇌ ADP + UTP | cytosol | 2.7.4.6 | EBAPG3_RS00270 | -
rxn00412_c0: UTP:L-glutamine amido-ligase (ADP-forming) | H2O + ATP + L-Glutamine + UTP → ADP + Phosphate + L-Glutamate + CTP + 2 H+ | cytosol | 6.3.4.2 | EBAPG3_RS07735 | -
rxn00410_c0: UTP:ammonia ligase(ADP-forming) | ATP + NH3 + UTP ⇌ ADP + Phosphate + CTP + 2 H+ | cytosol | 6.3.4.2 | EBAPG3_RS07735 | -
rxn00407_c0: CTP aminohydrolase | H2O + CTP + H+ → NH3 + UTP | cytosol | 3.5.4.13 | EBAPG3_RS06925 | -
rxn00409_c0: ATP:CDP phosphotransferase | ATP + CDP ⇌ ADP + CTP | cytosol | 2.7.4.6 | EBAPG3_RS00270 | -
rxn00364_c0: ATP:CMP phosphotransferase | ATP + CMP + H+ → ADP + CDP | cytosol | 2.7.4.14, 2.7.4.25 | - | -
rxn06076_c0: 2'-Deoxycytidine diphosphate:oxidized-thioredoxin 2'-oxidoreductase | CDP + trdrd → H2O + dCDP + trdox | cytosol | 1.17.4.1 | EBAPG3_RS00670 or EBAPG3_RS00665 | -
rxn01673_c0: ATP:dCDP phosphotransferase | ATP + dCDP ⇌ ADP + dCTP | cytosol | 2.7.4.6 | EBAPG3_RS00270 | -
rxn01672_c0: dCTP aminohydrolase | H2O + H+ + dCTP → NH3 + dUTP | cytosol | 3.5.4.13 | EBAPG3_RS06925 | -
rxn01678_c0: ATP:dUDP phosphotransferase | ATP + dUDP ⇌ ADP + dUTP | cytosol | 2.7.4.6 | EBAPG3_RS00270 | -
rxn01519_c0: dUTP nucleotidohydrolase | H2O + dUTP → PPi + 2 H+ + dUMP | cytosol | 3.6.1.19, 3.6.1.23 | EBAPG3_RS13670 | -
rxn01521_c0: 2'-Deoxyuridine 5'-monophosphate phosphohydrolase | H2O + dUMP → Phosphate + Deoxyuridine | cytosol | 3.1.3.5 | EBAPG3_RS13810 or EBAPG3_RS04510 | -
rxn01520_c0: 5,10-Methylenetetrahydrofolate:dUMP C-methyltransferase | 5-10-Methylenetetrahydrofolate + dUMP → dTMP + Dihydrofolate | cytosol | 2.1.1.45 | EBAPG3_RS06940 | -
rxn01145_c0: Thymidylate 5'-phosphohydrolase | H2O + dTMP → Phosphate + Thymidine | cytosol | 3.1.3.35, 3.1.3.5 | EBAPG3_RS13810 | -
rxn01513_c0: ATP:dTMP phosphotransferase | ATP + H+ + dTMP ⇌ ADP + dTDP | cytosol | 2.7.4.12, 2.7.4.13, 2.7.4.9 | EBAPG3_RS10100 | -
rxn01512_c0: ATP:dTDP phosphotransferase | ATP + dTDP ⇌ ADP + TTP | cytosol | 2.7.4.6 | EBAPG3_RS00270 | -
rxn05289_c0: NADPH:oxidized-thioredoxin oxidoreductase | NADPH + H+ + trdox ⇌ NADP + trdrd | cytosol | 1.6.4.5, 1.8.1.9 | EBAPG3_RS02455 | -
rxn06075_c0: 2'-Deoxyuridine 5'-diphosphate:oxidized-thioredoxin 2'-oxidoreductase | UDP + trdrd → H2O + dUDP + trdox | cytosol | 1.17.4.1 | EBAPG3_RS00670 or EBAPG3_RS00665 | -

Genes: EBAPG3_RS00270, EBAPG3_RS13810, EBAPG3_RS13345, EBAPG3_RS01610, EBAPG3_RS00750, EBAPG3_RS03880, EBAPG3_RS01390, EBAPG3_RS12025, EBAPG3_RS07180, EBAPG3_RS11970, EBAPG3_RS12655, EBAPG3_RS13150, EBAPG3_RS05045, EBAPG3_RS00740, EBAPG3_RS07735, EBAPG3_RS00745, EBAPG3_RS06925, EBAPG3_RS04410, EBAPG3_RS04415, EBAPG3_RS00670, EBAPG3_RS00665, EBAPG3_RS04510, EBAPG3_RS13670, EBAPG3_RS10100, EBAPG3_RS02455, EBAPG3_RS06940